One subsystem of KBase model GCF_000013225.1, a genome-scale metabolic model of Synechococcus sp. JA-2-3B'a(2-13): 17 reactions and 22 genes.
The model file names no subsystems; reactions are grouped by the subsystem or pathway that their identifiers have in BiGG, VMH, KEGG or MetaCyc, so a group may be only a fragment of its pathway.

1. D-Glyceraldehyde-3-phosphate:NAD+ oxidoreductase(phosphorylating), EC 1.2.1.12, 1.2.1.59
   NAD + Phosphate + Glyceraldehyde3-phosphate <=> NADH + H+ + 1,3-Bisphospho-D-glycerate  (cytosol)
   Genes: CYB_RS08110 and CYB_RS10995 and CYB_RS06790

2. ATP:3-phospho-D-glycerate 1-phosphotransferase, EC 2.7.2.3
   ATP + 3-Phosphoglycerate <=> ADP + 1,3-Bisphospho-D-glycerate  (cytosol)
   Genes: CYB_RS08060

3. 3-Phospho-D-glyceroyl phosphate phosphohydrolase, EC 3.6.1.7
   H2O + 1,3-Bisphospho-D-glycerate => Phosphate + H+ + 3-Phosphoglycerate  (cytosol)
   Genes: CYB_RS03365

4. 2-Phospho-D-glycerate 2,3-phosphomutase, EC 5.4.2.1, 5.4.2.11, 5.4.2.12
   2-Phospho-D-glycerate <=> 3-Phosphoglycerate  (cytosol)
   Genes: CYB_RS04865 or CYB_RS12785

5. (S)-Lactate:NAD+ oxidoreductase, EC 1.1.1.27
   NAD + L-Lactate <=> NADH + Pyruvate + H+  (cytosol)
   Genes: CYB_RS10315

6. ATP:pyruvate 2-O-phosphotransferase, EC 2.7.1.40
   ATP + Pyruvate <=> ADP + Phosphoenolpyruvate + H+  (cytosol)
   Genes: CYB_RS07335

7. 2-phospho-D-glycerate hydro-lyase (phosphoenolpyruvate-forming), EC 4.2.1.11
   2-Phospho-D-glycerate <=> H2O + Phosphoenolpyruvate  (cytosol)
   Genes: CYB_RS12040

8. pyruvate:thiamin diphosphate acetaldehydetransferase (decarboxylating), EC 1.2.4.1, 2.2.1.6, 4.1.1.1
   Pyruvate + TPP + H+ => CO2 + 2-Hydroxyethyl-ThPP  (cytosol)
   Genes: (CYB_RS03075 and CYB_RS04630) or (CYB_RS01400 and CYB_RS08405)

9. 2-(alpha-Hydroxyethyl)thiamine diphosphate:lipoamide, EC 1.2.4.1
   Lipoamide + 2-Hydroxyethyl-ThPP <=> TPP + S-Acetyldihydrolipoamide  (cytosol)
   Genes: CYB_RS01400 and CYB_RS08405

10. acetyl-CoA:enzyme N6-(dihydrolipoyl)lysine S-acetyltransferase, EC 2.3.1.12
   Acetyl-CoA + Dihydrolipoamide <=> CoA + S-Acetyldihydrolipoamide  (cytosol)
   Genes: CYB_RS05305

11. D-glyceraldehyde-3-phosphate aldose-ketose-isomerase, EC 5.3.1.1
   Glyceraldehyde3-phosphate <=> Glycerone-phosphate  (cytosol)
   Genes: CYB_RS10275

12. glycogen synthase (ADPGlc), EC 2.4.1.21
   ADPglucose + glycogen(n-1) <=> ADP + Glycogen  (cytosol)
   Genes: CYB_RS08250 and CYB_RS03065

13. ATP:beta-D-glucose 6-phosphotransferase, EC 2.7.1.1, 2.7.1.2
   ATP + beta-D-Glucose <=> ADP + H+ + beta-D-Glucose 6-phosphate  (cytosol)
   Genes: CYB_RS04645

14. beta-D-Glucose 6-phosphate ketol-isomerase, EC 5.3.1.9
   beta-D-Glucose 6-phosphate <=> D-fructose-6-phosphate  (cytosol)
   Genes: CYB_RS13870

15. alpha-D-Glucose 6-phosphate ketol-isomerase, EC 5.1.3.15, 5.3.1.9
   D-glucose-6-phosphate <=> beta-D-Glucose 6-phosphate  (cytosol)
   Genes: CYB_RS13870

16. Ethanol:NAD+ oxidoreductase, EC 1.1.1.1, 1.1.1.71
   NAD + Ethanol <=> NADH + H+ + Acetaldehyde  (cytosol)
   Genes: CYB_RS01150

17. alpha-D-Glucose 1-phosphate 1,6-phosphomutase, EC 5.4.2.2, 5.4.2.5
   Glucose-1-phosphate <=> D-glucose-6-phosphate  (cytosol)
   Genes: CYB_RS10985

Genes: CYB_RS01400, CYB_RS08405, CYB_RS07335, CYB_RS08110, CYB_RS10995, CYB_RS06790, CYB_RS13870, CYB_RS10315, CYB_RS10275, CYB_RS08250, CYB_RS03065, CYB_RS05305, CYB_RS04645, CYB_RS08060, CYB_RS04865, CYB_RS12785, CYB_RS03365, CYB_RS01150, CYB_RS03075, CYB_RS04630, CYB_RS12040, CYB_RS10985

Subsystem: Glycolysis / Gluconeogenesis